Pathway: Metabolic pathways - Gardnerella vaginalis 409-05 (part 3 of 3)
KEGG pathway gva01100
Organism: Gardnerella vaginalis 409-05 (Prokaryotes > Bacteria > Actinomycetota > Gardnerella)
Genes are placed on KEGG's reference pathway by orthology. The organism may not use every step.
Only part of this genome's gene assignments is listed here.

Further reactions
Xanthine <=> Xanthosine 5'-phosphate. Xanthosine 5'-phosphate + Diphosphate <=> Xanthine + 5-Phospho-alpha-D-ribose 1-diphosphate (R02142, EC 2.4.2.22, 2.4.2.8). Catalysed by hypoxanthine phosphoribosyltransferase: hpt; xanthine phosphoribosyltransferase: xpt.
dGTP <=> dGMP. dGTP + H2O <=> dGMP + Diphosphate (R01855, EC 3.6.1.-). Catalysed by XTP/dITP diphosphohydrolase: HMPREF0424_0340.
dGTP <=> Deoxyguanosine. dGTP + H2O <=> Deoxyguanosine + Triphosphate (R01856, EC 3.1.5.1). Catalysed by dGTPase: HMPREF0424_1051.
GTP <=> dGTP. GTP + Formate <=> dGTP + CO2 + H2O (R11633, EC 1.1.98.6). Catalysed by ribonucleoside-triphosphate reductase (formate): nrdD (HMPREF0424_1125).
Dihydrofolate <=> Folate. Dihydrofolate + NAD+ <=> Folate + NADH + H+ (R02235, EC 1.5.1.3). Catalysed by dihydrofolate reductase: folA.
Folate <=> Tetrahydrofolate. Tetrahydrofolate + 2 NAD+ <=> Folate + 2 NADH + 2 H+ (R00937, EC 1.5.1.3). Catalysed by dihydrofolate reductase: folA.
Tetrahydrofolate <=> 10-Formyltetrahydrofolate. L-Methionyl-tRNA + 10-Formyltetrahydrofolate <=> Tetrahydrofolate + N-Formylmethionyl-tRNA (R03940, EC 2.1.2.9). Catalysed by methionyl-tRNA formyltransferase: fmt (HMPREF0424_0899).
Folate <=> Tetrahydrofolate. Tetrahydrofolate + 2 NADP+ <=> Folate + 2 NADPH + 2 H+ (R00940, EC 1.5.1.3). Catalysed by dihydrofolate reductase: folA.
Dihydrofolate <=> Folate. Dihydrofolate + NADP+ <=> Folate + NADPH + H+ (R02236, EC 1.5.1.3). Catalysed by dihydrofolate reductase: folA.
L-Methionine <=> Methanethiol. O-Acetyl-L-homoserine + Methanethiol <=> L-Methionine + Acetate (R00651, EC 2.5.1.49). Catalysed by O-acetylhomoserine (thiol)-lyase: HMPREF0424_0640.
Adenosine <=> Adenine. Adenosine + Orthophosphate <=> Adenine + alpha-D-Ribose 1-phosphate (R01561, EC 2.4.2.1). Catalysed by purine-nucleoside/S-methyl-5'-thioadenosine phosphorylase / adenosine deaminase: HMPREF0424_0215.
AMP <=> Adenine. AMP + Diphosphate <=> Adenine + 5-Phospho-alpha-D-ribose 1-diphosphate (R00190, EC 2.4.2.7). Catalysed by adenine phosphoribosyltransferase: HMPREF0424_0834.
dATP <=> dADP. dATP + Pyruvate <=> dADP + Phosphoenolpyruvate (R01138, EC 2.7.1.40). Catalysed by pyruvate kinase: pyk.
dADP <=> dAMP. ATP + dAMP <=> ADP + dADP (R01547, EC 2.7.4.3). Catalysed by adenylate kinase: HMPREF0424_0272.
ATP <=> dATP. ATP + Formate <=> dATP + CO2 + H2O (R11634, EC 1.1.98.6). Catalysed by ribonucleoside-triphosphate reductase (formate): nrdD.
1-(5'-Phosphoribosyl)-5-amino-4-imidazolecarboxamide <=> 5-Amino-4-imidazolecarboxyamide. 1-(5'-Phosphoribosyl)-5-amino-4-imidazolecarboxamide + Diphosphate <=> 5-Amino-4-imidazolecarboxyamide + 5-Phospho-alpha-D-ribose 1-diphosphate (R04378, EC 2.4.2.7). Catalysed by adenine phosphoribosyltransferase: HMPREF0424_0834.
Inosine <=> Hypoxanthine. Inosine + H2O <=> Hypoxanthine + D-Ribose (R01770, EC 3.2.2.2). Catalysed by inosine/uridine nucleosidase: HMPREF0424_0319.
IMP <=> Hypoxanthine. IMP + Diphosphate <=> Hypoxanthine + 5-Phospho-alpha-D-ribose 1-diphosphate (R01132, EC 2.4.2.8). Catalysed by hypoxanthine phosphoribosyltransferase: hpt.
Dimethylallyl diphosphate <=> tRNA containing 6-isopentenyladenosine. Dimethylallyl diphosphate + tRNA adenine <=> Diphosphate + tRNA containing 6-isopentenyladenosine (R01122, EC 2.5.1.75). Catalysed by tRNA dimethylallyltransferase: miaA (HMPREF0424_1090).
3-Methyl-2-oxobutanoic acid <=> L-Valine. L-Valine + Pyruvate <=> 3-Methyl-2-oxobutanoic acid + L-Alanine (R01215, EC 2.6.1.66). Catalysed by alanine-synthesizing transaminase: HMPREF0424_0819, HMPREF0424_1311.
2-Oxobutanoate <=> Propanoyl-CoA. 2-Oxobutanoate + CoA <=> Propanoyl-CoA + Formate (R06987, EC 2.3.1.54). Catalysed by formate C-acetyltransferase: pflB.
D-Fructose <=> D-Fructose 6-phosphate. ATP + D-Fructose <=> ADP + D-Fructose 6-phosphate (R00760, EC 2.7.1.4). Catalysed by fructokinase: HMPREF0424_0462.
D-Fructose 1-phosphate <=> Glycerone phosphate. D-Fructose 1-phosphate <=> Glycerone phosphate + D-Glyceraldehyde (R02568, EC 4.1.2.13). Catalysed by fructose-bisphosphate aldolase, class II: fbaA.
beta-D-Glucose <=> beta-D-Glucose 6-phosphate. Polyphosphate + beta-D-Glucose <=> Polyphosphate + beta-D-Glucose 6-phosphate (R02187, EC 2.7.1.63). Catalysed by polyphosphate glucokinase: HMPREF0424_0820.
alpha-D-Glucose <=> Dextrin. Dextrin + H2O <=> D-Glucose + Dextrin (R01791, EC 3.2.1.10). Catalysed by oligo-1,6-glucosidase: HMPREF0424_1332.
CTP <=> CMP. CTP + H2O <=> CMP + Diphosphate (R00515, EC 3.6.1.-). Catalysed by nucleoside triphosphate pyrophosphatase: maf (HMPREF0424_1229).
Cytidine <=> Uridine. Cytidine + H2O <=> Uridine + Ammonia (R01878, EC 3.5.4.5). Catalysed by cytidine deaminase: HMPREF0424_0498, HMPREF0424_0733.
Uridine <=> Uracil. Uridine + H2O <=> Uracil + D-Ribose (R01080, EC 3.2.2.3). Catalysed by inosine/uridine nucleosidase: HMPREF0424_0319.
dCTP <=> dUTP. dCTP + H2O <=> dUTP + Ammonia (R02325, EC 3.5.4.13). Catalysed by dCTP deaminase: dcd (HMPREF0424_1348).
dUDP <=> dUMP. ATP + dUMP <=> ADP + dUDP (R02098, EC 2.7.4.9). Catalysed by dTMP kinase: tmk.
dUTP <=> UTP. UTP + Formate <=> dUTP + CO2 + H2O (R11635, EC 1.1.98.6). Catalysed by ribonucleoside-triphosphate reductase (formate): nrdD.
CTP <=> dCTP. CTP + Formate <=> dCTP + CO2 + H2O (R11636, EC 1.1.98.6). Catalysed by ribonucleoside-triphosphate reductase (formate): nrdD.
L-Serine <=> Dehydroalanine. L-Serine <=> Dehydroalanine + H2O (R00590, EC 4.3.1.17). Catalysed by L-serine dehydratase: HMPREF0424_0569.
Hydroxyproline <=> L-1-Pyrroline-3-hydroxy-5-carboxylate. Hydroxyproline + NAD+ <=> L-1-Pyrroline-3-hydroxy-5-carboxylate + NADH + H+ (R03291, EC 1.5.1.2). Catalysed by pyrroline-5-carboxylate reductase: proC.
Hydroxyproline <=> L-1-Pyrroline-3-hydroxy-5-carboxylate. Hydroxyproline + NADP+ <=> L-1-Pyrroline-3-hydroxy-5-carboxylate + NADPH + H+ (R03293, EC 1.5.1.2). Catalysed by pyrroline-5-carboxylate reductase: proC.
alpha-D-Ribose 1-phosphate <=> D-Ribose 5-phosphate (R01057, EC 5.4.2.2). Catalysed by phosphoglucomutase: pgm.
UMP <=> UTP. UTP + H2O <=> UMP + Diphosphate (R00662, EC 3.6.1.-). Catalysed by nucleoside triphosphate pyrophosphatase: maf.
UMP <=> Uracil. UMP + Diphosphate <=> Uracil + 5-Phospho-alpha-D-ribose 1-diphosphate (R00966, EC 2.4.2.9). Catalysed by uracil phosphoribosyltransferase: upp (HMPREF0424_0079).
Thiamin diphosphate <=> Thiamin triphosphate. Thiamin diphosphate + ADP <=> Thiamin triphosphate + AMP (R11319, EC 2.7.4.3). Catalysed by adenylate kinase: HMPREF0424_0272.
Inositol 1-phosphate <=> myo-Inositol. Inositol 1-phosphate + H2O <=> myo-Inositol + Orthophosphate (R01185, EC 3.1.3.25). Catalysed by myo-inositol-1(or 4)-monophosphatase: HMPREF0424_0896.
UDP-N-acetylmuramoyl-L-alanyl-gamma-D-glutamyl-meso-2,6-diaminopimelate <=> UDP-N-acetylmuramoyl-L-alanyl-D-glutamyl-6-carboxy-L-lysyl-D-alanyl-D-alanine. ATP + UDP-N-acetylmuramoyl-L-alanyl-gamma-D-glutamyl-meso-2,6-diaminopimelate + D-Alanyl-D-alanine <=> ADP + Orthophosphate + UDP-N-acetylmuramoyl-L-alanyl-D-glutamyl-6-carboxy-L-lysyl-D-alanyl-D-alanine (R04617, EC 6.3.2.10). Catalysed by UDP-N-acetylmuramoyl-tripeptide--D-alanyl-D-alanine ligase: murF (HMPREF0424_1105).
UDP-N-acetylmuramoyl-L-alanyl-D-glutamyl-6-carboxy-L-lysyl-D-alanyl-D-alanine <=> Undecaprenyl-diphospho-N-acetylmuramoyl-L-alanyl-D-glutamyl-meso-2,6-diaminopimeloyl-D-alanyl-D-alanine. UDP-N-acetylmuramoyl-L-alanyl-D-glutamyl-6-carboxy-L-lysyl-D-alanyl-D-alanine + di-trans,poly-cis-Undecaprenyl phosphate <=> UMP + Undecaprenyl-diphospho-N-acetylmuramoyl-L-alanyl-D-glutamyl-meso-2,6-diaminopimeloyl-D-alanyl-D-alanine (R05630, EC 2.7.8.13). Catalysed by phospho-N-acetylmuramoyl-pentapeptide-transferase: mraY (HMPREF0424_1104).
Undecaprenyl-diphospho-N-acetylmuramoyl-L-alanyl-D-glutamyl-meso-2,6-diaminopimeloyl-D-alanyl-D-alanine <=> Undecaprenyl-diphospho-N-acetylmuramoyl-(N-acetylglucosamine)-L-alanyl-D-glutamyl-meso-2,6-diaminopimeloyl-D-alanyl-D-alanine. Undecaprenyl-diphospho-N-acetylmuramoyl-L-alanyl-D-glutamyl-meso-2,6-diaminopimeloyl-D-alanyl-D-alanine + UDP-N-acetyl-alpha-D-glucosamine <=> Undecaprenyl-diphospho-N-acetylmuramoyl-(N-acetylglucosamine)-L-alanyl-D-glutamyl-meso-2,6-diaminopimeloyl-D-alanyl-D-alanine + UDP (R05032, EC 2.4.1.227). Catalysed by UDP-N-acetylglucosamine--N-acetylmuramyl-(pentapeptide) pyrophosphoryl-undecaprenol N-acetylglucosamine transferase: HMPREF0424_1101.
Sucrose <=> D-Glucose + D-Fructose. Sucrose + H2O <=> D-Fructose + D-Glucose (R00801, EC 3.2.1.10). Catalysed by oligo-1,6-glucosidase: HMPREF0424_1332.
Nicotinate D-ribonucleotide <=> Nicotinate. Nicotinate D-ribonucleotide + Diphosphate + ADP + Orthophosphate <=> Nicotinate + 5-Phospho-alpha-D-ribose 1-diphosphate + ATP + H2O + H+ (R01724, EC 6.3.4.21). Catalysed by nicotinate phosphoribosyltransferase: pncB (HMPREF0424_0330).
NAD+ <=> NADP+. ATP + NAD+ <=> ADP + NADP+ (R00104, EC 2.7.1.23). Catalysed by NAD+ kinase: HMPREF0424_0680.
NAD+ <=> Nicotinamide. NAD+ + Histone N6-acetyl-L-lysine + H2O <=> Nicotinamide + Histone-L-lysine + O-Acetyl-ADP-ribose + H+ (R10633, EC 2.3.1.286). Catalysed by NAD-dependent protein deacetylase/lipoamidase: HMPREF0424_1331.
NAD+ <=> Nicotinamide. NAD+ + Protein N6-acetyl-L-lysine + H2O <=> Nicotinamide + Protein lysine + O-Acetyl-ADP-ribose + H+ (R10634, EC 2.3.1.286). Catalysed by NAD-dependent protein deacetylase/lipoamidase: HMPREF0424_1331.
dGDP <=> dGTP. dGTP + Pyruvate <=> dGDP + Phosphoenolpyruvate (R01858, EC 2.7.1.40). Catalysed by pyruvate kinase: pyk.
dGDP <=> dGMP. ATP + dGMP <=> ADP + dGDP (R02090, EC 2.7.4.8). Catalysed by guanylate kinase: gmk.
L-Alanine <=> D-Alanine (R00401, EC 5.1.1.1). Catalysed by alanine racemase: alr (HMPREF0424_1052).
Indole <=> L-Tryptophan. L-Serine + Indole <=> L-Tryptophan + H2O (R00674, EC 4.2.1.20). Catalysed by tryptophan synthase beta chain: trpB.
O-Phospho-L-serine <=> L-Cysteine. O-Phospho-L-serine + Hydrogen sulfide <=> L-Cysteine + Orthophosphate (R07274, EC 2.5.1.47). Catalysed by cysteine synthase: cysK.
dTTP <=> dTMP. dTTP + H2O <=> dTMP + Diphosphate (R11323, EC 3.6.1.-). Catalysed by nucleoside triphosphate pyrophosphatase: maf.
Biotin <=> Biotinyl-5'-AMP. ATP + Biotin <=> Diphosphate + Biotinyl-5'-AMP (R01074, EC 6.3.4.15). Catalysed by BirA family transcriptional regulator, biotin operon repressor / biotin---[acetyl-CoA-carboxylase] ligase: HMPREF0424_1201.
Biotinyl-5'-AMP <=> Holo-[carboxylase]. Biotinyl-5'-AMP + Apo-[carboxylase] <=> AMP + Holo-[carboxylase] (R05145, EC 6.3.4.15). Catalysed by BirA family transcriptional regulator, biotin operon repressor / biotin---[acetyl-CoA-carboxylase] ligase: HMPREF0424_1201.
Allantoate <=> (S)-Ureidoglycine. Allantoate + H2O <=> (S)-Ureidoglycine + Ammonia + CO2 (R02423, EC 3.5.3.9). Catalysed by allantoate deiminase: HMPREF0424_0773.
HCO3- <=> CO2. HCO3- + H+ <=> CO2 + H2O (R10092, EC 4.2.1.1). Catalysed by carbonic anhydrase: cah (HMPREF0424_0017).
Starch <=> Dextrin. Starch <=> Dextrin + Maltose (R02112, EC 3.2.1.1, 3.2.1.133). Catalysed by alpha-amylase: HMPREF0424_0609; cyclomaltodextrinase / maltogenic alpha-amylase / neopullulanase: HMPREF0424_1313.
Cyclomaltodextrin <=> Maltodextrin. Cyclomaltodextrin + H2O <=> Maltodextrin (R03122, EC 3.2.1.54). Catalysed by cyclomaltodextrinase / maltogenic alpha-amylase / neopullulanase: HMPREF0424_1313.
Maltodextrin <=> Maltose. Maltodextrin + H2O <=> Maltose (R11262, EC 3.2.1.1, 3.2.1.133). Catalysed by alpha-amylase: HMPREF0424_0609; cyclomaltodextrinase / maltogenic alpha-amylase / neopullulanase: HMPREF0424_1313.
Maltose <=> D-Glucose. Amylose + n D-Glucose <=> n Maltose (R05196, EC 2.4.1.25). Catalysed by 4-alpha-glucanotransferase: malQ.
Tetrahydrobiopterin <=> 7,8-Dihydrobiopterin. Tetrahydrobiopterin + NADP+ <=> 7,8-Dihydrobiopterin + NADPH + H+ (R11765, EC 1.5.1.3). Catalysed by dihydrofolate reductase: folA.
Reduced FMN <=> FMN. Reduced FMN + NADP+ <=> FMN + NADPH + H+ (R05706, EC 1.5.1.38). Catalysed by FMN reductase (NADPH): HMPREF0424_1309.
Propanoate <=> Propanoyl phosphate. ATP + Propanoate <=> ADP + Propanoyl phosphate (R01353, EC 2.7.2.1). Catalysed by acetate kinase: ackA.
myo-Inositol 4-phosphate <=> myo-Inositol. myo-Inositol 4-phosphate + H2O <=> myo-Inositol + Orthophosphate (R01186, EC 3.1.3.25). Catalysed by myo-inositol-1(or 4)-monophosphatase: HMPREF0424_0896.
3,4-Dihydroxymandelaldehyde <=> 3,4-Dihydroxyphenylethyleneglycol. 3,4-Dihydroxyphenylethyleneglycol + NAD+ <=> 3,4-Dihydroxymandelaldehyde + NADH + H+ (R04880, EC 1.1.1.1). Catalysed by acetaldehyde dehydrogenase / alcohol dehydrogenase: HMPREF0424_0254.
UDP-L-arabinose <=> UDP-L-arabinofuranose (R09009, EC 5.4.99.9). Catalysed by UDP-galactopyranose mutase: glf.
sn-Glycerol 3-phosphate <=> Glycerol. sn-Glycerol 3-phosphate + H2O <=> Glycerol + Orthophosphate (R00841, EC 3.1.3.21). Catalysed by glycerol-1-phosphatase: HMPREF0424_0678.
sn-Glycerol 3-phosphate <=> Glycerone phosphate. sn-Glycerol 3-phosphate + NAD+ <=> Glycerone phosphate + NADH + H+ (R00842, EC 1.1.1.94). Catalysed by glycerol-3-phosphate dehydrogenase (NAD(P)+): gpsA (HMPREF0424_1234).
sn-Glycerol 3-phosphate <=> Glycerone phosphate. sn-Glycerol 3-phosphate + NADP+ <=> Glycerone phosphate + NADPH + H+ (R00844, EC 1.1.1.94). Catalysed by glycerol-3-phosphate dehydrogenase (NAD(P)+): gpsA.
1,2-Diacyl-sn-glycerol <=> 3-D-Glucosyl-1,2-diacylglycerol. UDP-glucose + 1,2-Diacyl-sn-glycerol <=> UDP + 3-D-Glucosyl-1,2-diacylglycerol (R02689, EC 2.4.1.336). Catalysed by 1,2-diacylglycerol 3-beta-glucosyltransferase: HMPREF0424_1138.
1,2-Diacyl-sn-glycerol <=> 1,2-Diacyl-3-alpha-D-glucosyl-sn-glycerol. UDP-glucose + 1,2-Diacyl-sn-glycerol <=> UDP + 1,2-Diacyl-3-alpha-D-glucosyl-sn-glycerol (R10850, EC 2.4.1.337). Catalysed by 1,2-diacylglycerol 3-alpha-glucosyltransferase: HMPREF0424_0402.
CDP-diacylglycerol <=> Phosphatidylglycerophosphate. CDP-diacylglycerol + sn-Glycerol 3-phosphate <=> CMP + Phosphatidylglycerophosphate (R01801, EC 2.7.8.5). Catalysed by CDP-diacylglycerol---glycerol-3-phosphate 3-phosphatidyltransferase: pgsA (HMPREF0424_1023).
CDP-diacylglycerol + Phosphatidylglycerol <=> Cardiolipin. Phosphatidylglycerol + CDP-diacylglycerol <=> Cardiolipin + CMP (R02030, EC 2.7.8.41). Catalysed by cardiolipin synthase (CMP-forming): HMPREF0424_0802.
D-Glucose 6-phosphate <=> D-Fructose 6-phosphate (R00771, EC 5.3.1.9). Catalysed by glucose-6-phosphate isomerase: pgi.
D-Glucose 6-phosphate <=> 1D-myo-Inositol 3-phosphate (R07324, EC 5.5.1.4). Catalysed by myo-inositol-1-phosphate synthase: HMPREF0424_1276.
Cys-Gly <=> Glycine + L-Cysteine. Cys-Gly + H2O <=> L-Cysteine + Glycine (R00899, EC 3.4.11.2). Catalysed by aminopeptidase N: pepN (HMPREF0424_1149).
R-S-Cysteinylglycine <=> S-Substituted L-cysteine. R-S-Cysteinylglycine + H2O <=> S-Substituted L-cysteine + Glycine (R04951, EC 3.4.11.2). Catalysed by aminopeptidase N: pepN.
L-Asparagine <=> L-Aspartate. ATP + L-Aspartate + L-Glutamine + H2O <=> AMP + Diphosphate + L-Asparagine + L-Glutamate (R00578, EC 6.3.5.4). Catalysed by asparagine synthase (glutamine-hydrolysing): asnB (HMPREF0424_0474).
ITP <=> IMP. ITP + H2O <=> IMP + Diphosphate (R00720, EC 3.6.1.66). Catalysed by XTP/dITP diphosphohydrolase: HMPREF0424_0340.
Ethanol <=> Acetaldehyde. Ethanol + NAD+ <=> Acetaldehyde + NADH + H+ (R00754, EC 1.1.1.1). Catalysed by acetaldehyde dehydrogenase / alcohol dehydrogenase: HMPREF0424_0254.
D-Ribose <=> D-Ribose 5-phosphate. ATP + D-Ribose <=> ADP + D-Ribose 5-phosphate (R01051, EC 2.7.1.15). Catalysed by ribokinase: HMPREF0424_1334.
Butanal <=> Butanoyl-CoA. Butanal + CoA + NAD+ <=> Butanoyl-CoA + NADH + H+ (R01172, EC 1.2.1.10). Catalysed by acetaldehyde dehydrogenase / alcohol dehydrogenase: HMPREF0424_0254.
O-Acetyl-L-homoserine <=> L-Homocysteine. O-Acetyl-L-homoserine + Hydrogen sulfide <=> L-Homocysteine + Acetate (R01287, EC 2.5.1.49). Catalysed by O-acetylhomoserine (thiol)-lyase: HMPREF0424_0640.
O-Acetyl-L-homoserine <=> L-Homoserine. Acetyl-CoA + L-Homoserine <=> CoA + O-Acetyl-L-homoserine (R01776, EC 2.3.1.31). Catalysed by homoserine O-succinyltransferase/O-acetyltransferase: metA.
O-Acetyl-L-homoserine <=> L-Homocysteine. O-Acetyl-L-homoserine + Thiosulfate + Thioredoxin + H+ <=> L-Homocysteine + Sulfite + Thioredoxin disulfide + Acetate (R02026). Catalysed by O-acetylhomoserine (thiol)-lyase: HMPREF0424_0640.
Nicotinamide D-ribonucleotide <=> NAD+. ATP + Nicotinamide D-ribonucleotide <=> Diphosphate + NAD+ (R00137, EC 2.7.7.18). Catalysed by nicotinate-nucleotide adenylyltransferase: nadD.
Nicotinamide D-ribonucleotide <=> Nicotinate D-ribonucleotide. Nicotinamide D-ribonucleotide + H2O <=> Nicotinate D-ribonucleotide + Ammonia (R02322, EC 3.5.1.42). Catalysed by nicotinamide-nucleotide amidase: HMPREF0424_1022.
Deoxycytidine <=> Deoxyuridine. Deoxycytidine + H2O <=> Deoxyuridine + Ammonia (R02485, EC 3.5.4.5). Catalysed by cytidine deaminase: HMPREF0424_0498, HMPREF0424_0733.
beta-D-Fructose 6-phosphate <=> alpha-D-Glucose 6-phosphate. alpha-D-Glucose 6-phosphate <=> beta-D-Fructose 6-phosphate (R02740, EC 5.3.1.9). Catalysed by glucose-6-phosphate isomerase: pgi.
2-Deoxy-D-ribose 5-phosphate <=> Deoxyribose. 2-Deoxy-D-ribose 5-phosphate + ADP <=> Deoxyribose + ATP (R02750, EC 2.7.1.15). Catalysed by ribokinase: HMPREF0424_1334.
UDP-N-acetylmuramoyl-L-alanine <=> UDP-N-acetylmuramoyl-L-alanyl-D-glutamate. ATP + UDP-N-acetylmuramoyl-L-alanine + D-Glutamate <=> ADP + Orthophosphate + UDP-N-acetylmuramoyl-L-alanyl-D-glutamate (R02783, EC 6.3.2.9). Catalysed by UDP-N-acetylmuramoylalanine--D-glutamate ligase: murD (HMPREF0424_1103).
UDP-N-acetylmuramoyl-L-alanyl-gamma-D-glutamyl-L-lysine <=> UDPMurNAc(oyl-L-Ala-D-gamma-Glu-L-Lys-D-Ala-D-Ala). ATP + UDP-N-acetylmuramoyl-L-alanyl-gamma-D-glutamyl-L-lysine + D-Alanyl-D-alanine <=> ADP + Orthophosphate + UDPMurNAc(oyl-L-Ala-D-gamma-Glu-L-Lys-D-Ala-D-Ala) (R04573, EC 6.3.2.10). Catalysed by UDP-N-acetylmuramoyl-tripeptide--D-alanyl-D-alanine ligase: murF.
UDPMurNAc(oyl-L-Ala-D-gamma-Glu-L-Lys-D-Ala-D-Ala) <=> MurAc(oyl-L-Ala-D-gamma-Glu-L-Lys-D-Ala-D-Ala)-diphospho-undecaprenol. UDPMurNAc(oyl-L-Ala-D-gamma-Glu-L-Lys-D-Ala-D-Ala) + di-trans,poly-cis-Undecaprenyl phosphate <=> UMP + MurAc(oyl-L-Ala-D-gamma-Glu-L-Lys-D-Ala-D-Ala)-diphospho-undecaprenol (R05629, EC 2.7.8.13). Catalysed by phospho-N-acetylmuramoyl-pentapeptide-transferase: mraY.
MurAc(oyl-L-Ala-D-gamma-Glu-L-Lys-D-Ala-D-Ala)-diphospho-undecaprenol <=> Undecaprenyl-diphospho-N-acetylmuramoyl-(N-acetylglucosamine)-L-alanyl-gamma-D-glutamyl-L-lysyl-D-alanyl-D-alanine. MurAc(oyl-L-Ala-D-gamma-Glu-L-Lys-D-Ala-D-Ala)-diphospho-undecaprenol + UDP-N-acetyl-alpha-D-glucosamine <=> Undecaprenyl-diphospho-N-acetylmuramoyl-(N-acetylglucosamine)-L-alanyl-gamma-D-glutamyl-L-lysyl-D-alanyl-D-alanine + UDP (R05662, EC 2.4.1.227). Catalysed by UDP-N-acetylglucosamine--N-acetylmuramyl-(pentapeptide) pyrophosphoryl-undecaprenol N-acetylglucosamine transferase: HMPREF0424_1101.
Undecaprenyl-diphospho-N-acetylmuramoyl-(N-acetylglucosamine)-L-alanyl-gamma-D-glutamyl-L-lysyl-D-alanyl-D-alanine <=> Undecaprenyl-diphospho-N-acetylmuramoyl-(N-acetylglucosamine)-L-alanyl-D-isoglutaminyl-L-lysyl-D-alanyl-D-alanine. ATP + Undecaprenyl-diphospho-N-acetylmuramoyl-(N-acetylglucosamine)-L-alanyl-gamma-D-glutamyl-L-lysyl-D-alanyl-D-alanine + Ammonia <=> ADP + Orthophosphate + Undecaprenyl-diphospho-N-acetylmuramoyl-(N-acetylglucosamine)-L-alanyl-D-isoglutaminyl-L-lysyl-D-alanyl-D-alanine (R05030, EC 6.3.5.13). Catalysed by lipid II isoglutaminyl synthase (glutamine-hydrolysing): HMPREF0424_0077; lipid II isoglutaminyl synthase (glutamine-hydrolysing): HMPREF0424_0076.
XTP <=> Xanthosine 5'-phosphate. XTP + H2O <=> Xanthosine 5'-phosphate + Diphosphate (R02720, EC 3.6.1.66). Catalysed by XTP/dITP diphosphohydrolase: HMPREF0424_0340.
Pantetheine <=> Pantetheine 4'-phosphate. ATP + Pantetheine <=> ADP + Pantetheine 4'-phosphate (R02971, EC 2.7.1.33). Catalysed by type III pantothenate kinase: HMPREF0424_1063.
3-Mercaptolactate <=> Mercaptopyruvate. 3-Mercaptolactate + NAD+ <=> Mercaptopyruvate + NADH + H+ (R03104, EC 1.1.1.27). Catalysed by L-lactate dehydrogenase: HMPREF0424_0584, HMPREF0424_0663.
UDP-N-acetylmuramoyl-L-alanine <=> UDP-N-acetylmuramate. ATP + UDP-N-acetylmuramate + L-Alanine <=> ADP + Orthophosphate + UDP-N-acetylmuramoyl-L-alanine (R03193, EC 6.3.2.8). Catalysed by UDP-N-acetylmuramate--alanine ligase: murC (HMPREF0424_1100).
Carbamate <=> Carbamoyl phosphate. ATP + Carbamate <=> ADP + Carbamoyl phosphate (R01395, EC 6.3.5.5). Catalysed by carbamoyl-phosphate synthase large subunit: carB; carbamoyl-phosphate synthase small subunit: carA.
L-Selenocysteine <=> L-Alanine + Hydrogen selenide. L-Selenocysteine + Reduced acceptor <=> Hydrogen selenide + L-Alanine + Acceptor (R03599, EC 4.4.1.16). Catalysed by cysteine desulfurase / selenocysteine lyase: sufS (HMPREF0424_0386).
Glutaminyl-tRNA <=> L-Glutamyl-tRNA(Gln). Glutaminyl-tRNA + L-Glutamate + Orthophosphate + ADP <=> L-Glutamyl-tRNA(Gln) + L-Glutamine + ATP + H2O (R03905, EC 6.3.5.7). Catalysed by aspartyl-tRNA(Asn)/glutamyl-tRNA(Gln) amidotransferase subunit A: gatA (HMPREF0424_0105); aspartyl-tRNA(Asn)/glutamyl-tRNA(Gln) amidotransferase subunit B: gatB (HMPREF0424_0106); aspartyl-tRNA(Asn)/glutamyl-tRNA(Gln) amidotransferase subunit C: gatC (HMPREF0424_0104).
Selenohomocysteine <=> L-Selenomethionine. Selenohomocysteine + 5-Methyltetrahydropteroyltri-L-glutamate <=> L-Selenomethionine + Tetrahydropteroyltri-L-glutamate (R09365, EC 2.1.1.14). Catalysed by 5-methyltetrahydropteroyltriglutamate--homocysteine methyltransferase: metE.
L-Selenomethionine <=> Selenomethionyl-tRNA(Met). ATP + L-Selenomethionine + tRNA(Met) <=> AMP + Diphosphate + Selenomethionyl-tRNA(Met) (R04773, EC 6.1.1.10). Catalysed by methionyl-tRNA synthetase: metG (HMPREF0424_1256).
trans-3-Chloroallyl aldehyde <=> trans-3-Chloro-2-propene-1-ol. trans-3-Chloro-2-propene-1-ol + NAD+ <=> trans-3-Chloroallyl aldehyde + NADH + H+ (R05233, EC 1.1.1.1). Catalysed by acetaldehyde dehydrogenase / alcohol dehydrogenase: HMPREF0424_0254.
cis-3-Chloroallyl aldehyde <=> cis-3-Chloro-2-propene-1-ol. cis-3-Chloro-2-propene-1-ol + NAD+ <=> cis-3-Chloroallyl aldehyde + NADH + H+ (R05234, EC 1.1.1.1). Catalysed by acetaldehyde dehydrogenase / alcohol dehydrogenase: HMPREF0424_0254.
(S)-2-Aminobutanoate <=> 2-Oxobutanoate. (S)-2-Aminobutanoate + 2-Oxoglutarate <=> 2-Oxobutanoate + L-Glutamate (R10991, EC 2.6.1.42). Catalysed by branched-chain amino acid aminotransferase: ilvE.
Isomaltose <=> D-Glucose. Isomaltose + H2O <=> alpha-D-Glucose + D-Glucose (R01718, EC 3.2.1.10). Catalysed by oligo-1,6-glucosidase: HMPREF0424_1332.

Other genes on the map
atpB (HMPREF0424_0142): F-type H+-transporting ATPase subunit a [K02108]
atpF (HMPREF0424_0144): F-type H+-transporting ATPase subunit b [K02109]
atpA (HMPREF0424_0146): ATP synthase F1, alpha subunit [K02111; EC 7.1.2.2, 7.2.2.1]
atpD (HMPREF0424_0148): ATP synthase F1, beta subunit [K02112; EC 7.1.2.2, 7.2.2.1]
atpH (HMPREF0424_0145): F-type H+-transporting ATPase subunit delta [K02113]
atpG (HMPREF0424_0147): F-type H+-transporting ATPase subunit gamma [K02115]
HMPREF0424_1107: penicillin-binding protein, transpeptidase domain protein [K03587; EC 3.4.16.4]
HMPREF0424_1135: putative D-alanyl-D-alanine carboxypeptidase/D-alanyl-D-alanine-endopeptidase [K07259; EC 3.4.16.4, 3.4.21.-]

Modules complete in this genome
C10-C20 isoprenoid biosynthesis, bacteria (M00364)
C10-C20 isoprenoid biosynthesis, archaea (M00365)
De novo purine biosynthesis, PRPP + glutamine => IMP (M00048)
beta-Oxidation, acyl-CoA synthesis (M00086)
Glycolysis, core module involving three-carbon compounds (M00002)
Pentose phosphate pathway (Pentose phosphate cycle) (M00004)
PRPP biosynthesis, ribose-5P => PRPP (M00005)
Pentose phosphate pathway, oxidative phase, glucose-6P => ribulose-5P (M00006)
Pentose phosphate pathway, non-oxidative phase, fructose-6P => ribose-5P (M00007)
Proline biosynthesis, glutamate => proline (M00015)
UDP-Glc biosynthesis, Glc => UDP-Glc (M00549)
F-type ATPase, prokaryotes and chloroplasts (M00157)
Phosphate acetyltransferase-acetate kinase pathway, acetyl-CoA => acetate (M00579)
Glycogen degradation, glycogen => glucose-6P (M00855)
UDP-GlcNAc biosynthesis, prokaryotes, Fru-6P => UDP-GlcNAc (M00909)
Pyridoxal phosphate biosynthesis, R5P + glyceraldehyde-3P + glutamine => pyridoxal-P (M00916)
UDP-MurNAc biosynthesis, Fru-6P => UDP-MurNAc (M00995)
UDP-Galf biosynthesis, UDP-Glc => UDP-Galf (M01004)

Related pathways
Glycolysis / Gluconeogenesis; Pentose phosphate pathway; Pentose and glucuronate interconversions; Fructose and mannose metabolism; Galactose metabolism; Fatty acid biosynthesis; Fatty acid degradation; Oxidative phosphorylation; Arginine biosynthesis; Purine metabolism; Pyrimidine metabolism; Alanine, aspartate and glutamate metabolism; Glycine, serine and threonine metabolism; Cysteine and methionine metabolism; Valine, leucine and isoleucine degradation; Valine, leucine and isoleucine biosynthesis; Lysine biosynthesis; Arginine and proline metabolism; Carbapenem biosynthesis; Tyrosine metabolism; Phenylalanine metabolism; Phenylalanine, tyrosine and tryptophan biosynthesis; Novobiocin biosynthesis; Taurine and hypotaurine metabolism; Selenocompound metabolism; D-Amino acid metabolism; Glutathione metabolism; Starch and sucrose metabolism; Other glycan degradation; Amino sugar and nucleotide sugar metabolism; Streptomycin biosynthesis; O-Antigen nucleotide sugar biosynthesis; O-Antigen repeat unit biosynthesis; Exopolysaccharide biosynthesis; Peptidoglycan biosynthesis; Teichoic acid biosynthesis; Glycerolipid metabolism; Inositol phosphate metabolism; Glycerophospholipid metabolism; Pyruvate metabolism; Chloroalkane and chloroalkene degradation; Naphthalene degradation; Glyoxylate and dicarboxylate metabolism; Propanoate metabolism; Butanoate metabolism; One carbon pool by folate; Methane metabolism; Carbon fixation by Calvin cycle; Other carbon fixation pathways; Thiamine metabolism; Riboflavin metabolism; Vitamin B6 metabolism; Nicotinate and nicotinamide metabolism; Pantothenate and CoA biosynthesis; Biotin metabolism; Folate biosynthesis; Terpenoid backbone biosynthesis; Nitrogen metabolism; Sulfur metabolism
